Path2Models BMID000000141116: Xylene degradation
Organism: Thermotoga neapolitana (strain ATCC 49049 / DSM 4359 / NS-E)
1 reaction and 1 gene.
The model assigns no subsystems; reactions are grouped by the KEGG pathway of their KEGG reaction, so a group may be only a fragment of its pathway. Arrows are two-way because the pipeline did not curate directions.

1. acetaldehyde:NAD+ oxidoreductase (CoA-acetylating), EC 1.2.1.10
   H(+) + NADH(2-) + acetyl-CoA(4-) <-> CoA + acetaldehyde + NAD(+)  (intracellular)
   Genes: MetaCyc_GJFG_1595_MONOMER